One subsystem of Model Exported from COBRA Toolbox (esig626/Metabolic_Networks), a genome-scale metabolic model of Homo sapiens: 7 reactions and 4 genes.

- 2 Hydrogen peroxide ⇌ 2 H2O + O2 in the mitochondrion. Catalase (EC 1.11.1.21, 1.11.1.6), encoded by CAT.
- 2 H+ + 2 Superoxide anion ⇌ Hydrogen peroxide + O2 in the extracellular space. Superoxide dismutase, extracellular (EC 1.15.1.1), encoded by SOD3.
- 2 H+ + 2 Superoxide anion ⇌ O2 + Hydrogen peroxide in the mitochondrion. Superoxide dismutase (EC 1.15.1.1), encoded by SOD2.
- 2 H+ + 2 Superoxide anion ⇌ Hydrogen peroxide + O2 in the nucleus. Superoxide dismutase, nuclear (EC 1.15.1.1), encoded by SOD1.
- 2 H+ + 2 Superoxide anion ⇌ O2 + Hydrogen peroxide in the peroxisome. Superoxide dismutase, peroxisome (EC 1.15.1.1), encoded by SOD1.
- 2 H+ + 2 Superoxide anion ⇌ O2 + Hydrogen peroxide in the cytoplasm. Superoxide dismutase (EC 1.15.1.1), encoded by SOD1.
- 2 Hydrogen peroxide ⇌ 2 H2O + O2 in the endoplasmic reticulum. Catalase, no gene assigned.

Subsystem: ROS detoxification